# Sulfur cycle - Melittangium boletus
KEGG pathway mbd01320
Organism: Melittangium boletus (Prokaryotes > Bacteria > Myxococcota > Melittangium)
Derived from the reference map by orthology, which does not show that the pathway is active here.
Only part of this genome's gene assignments is listed here.
Class: Pathway map

Assimilatory sulfate reduction, sulfate => H2S (module M00176, complete in this genome)
1. Sulfate => Adenylyl sulfate. ATP + Sulfate <=> Diphosphate + Adenylyl sulfate (R00529, EC 2.7.7.4). Catalysed by sulfate adenylyltransferase subunit 1: MEBOL_000029; sulfate adenylyltransferase subunit 2: MEBOL_000030.
2. Adenylyl sulfate => 3'-Phosphoadenylyl sulfate. ATP + Adenylyl sulfate <=> ADP + 3'-Phosphoadenylyl sulfate (R00509, EC 2.7.1.25). Catalysed by adenylylsulfate kinase: MEBOL_006426.
3. 3'-Phosphoadenylyl sulfate => Sulfite. Thioredoxin + 3'-Phosphoadenylyl sulfate <=> Thioredoxin disulfide + Sulfite + Adenosine 3',5'-bisphosphate (R02021, EC 1.8.4.8). Catalysed by phosphoadenosine phosphosulfate reductase: MEBOL_000033.
4. Sulfite => Hydrogen sulfide. Hydrogen sulfide + 3 NADP+ + 3 H2O <=> Sulfite + 3 NADPH + 3 H+ (R00858, EC 1.8.1.2). Catalysed by sulfite reductase (NADPH) flavoprotein alpha-component: MEBOL_000028; sulfite reductase (NADPH) hemoprotein beta-component: MEBOL_000027.

Further reactions
- Hydrogen sulfide => L-Cysteine. O-Acetyl-L-serine + Hydrogen sulfide <=> L-Cysteine + Acetate (R00897, EC 2.5.1.47). Catalysed by cysteine synthase: MEBOL_000935, MEBOL_003654.

Other genes on the map
- MEBOL_002092: hypothetical protein [K16937; EC 1.8.5.2]
- MEBOL_004758: hypothetical protein [K16937; EC 1.8.5.2]

Modules complete in this genome
- Cysteine biosynthesis, serine => cysteine (M00021)
- Assimilatory sulfate reduction, sulfate => H2S (M00176)
